Sulfur metabolism in Klebsiella oxytoca E718
Subsystem of AGORA2 Klebsiella oxytoca E718, a genome-scale metabolic model of Klebsiella oxytoca E718, version 2.01. It holds 7 reactions and 11 genes.
Reactions are grouped by the subsystem they have in other AGORA2 strains.

reaction | equation | compartment | EC | gene rule | PMID
SADT2: Sulfate adenyltransferase | ATP + GTP + H2O + sulfate -> 5-adenylyl sulfate(2-) + GDP + phosphate + Diphosphate | cytoplasm | 2.7.7.4 | A225_RS22855 and A225_RS22850 | -
TAUDO: Taurine dioxygenase | 2-Oxoglutarate + O2 + Taurine -> Aminoacetaldehyde + CO2 + H+ + Sulfite + Succinate | cytoplasm | 1.14.11.17 | A225_RS05790 | -
SULRi: sulfite reductase (NADPH2) | 5 H+ + 3 NADPH + Sulfite -> 3 H2O + Hydrogen sulfide + 3 NADP+ | cytoplasm | 1.8.1.2 | 1191061.3.4665_14.peg or 1191061.3.4666_15.peg | -
THSFST: Thiosulfate Sulfurtransferase | hydrogen cyanide + thiosulfate(2-) <-> H+ + Sulfite + thiocyanate | cytoplasm | 2.8.1.1 | A225_RS26355 | -
TFMO2: FMN-dependent monooxygenase taurine | Reduced FMN + O2 + Taurine -> Aminoacetaldehyde + FMN + H2O + H+ + Sulfite | cytoplasm | - | A225_RS23050 or A225_RS16720 | -
PAAMOR: AMP,sulfite:thioredoxin-disulfide oxidoreductase(adenosine-5-phosphosulfate-forming) | H2O + Phosphoadenosine phosphosulfate + Reduced thioredoxin -> AMP + 2 H+ + phosphate + Sulfite + Oxidized thioredoxin | cytoplasm | 1.8.4.10 | A225_RS22910 and unknown gene | -
TRDRr: Thioredoxin reductase (EC 1.8.1.9) | H+ + NADPH + Oxidized thioredoxin <-> NADP+ + Reduced thioredoxin | cytoplasm | 1.8.1.9 | A225_RS09965 or A225_RS31295 | -

Genes: A225_RS22910, A225_RS22855, A225_RS22850, 1191061.3.4665_14.peg, 1191061.3.4666_15.peg, A225_RS05790, A225_RS23050, A225_RS16720, A225_RS26355, A225_RS09965, A225_RS31295